Organism: Saccharomyces cerevisiae
Category: Metabolite Pathway / Metabolic

## Summary
The biosynthesis of cardiolipin (CL) begins in the endoplasmic reticulum. Glycerone phosphate interacts with an NADPH resulting in the release of NADP and glycerol 3-phosphate. Glycerol 3-phosphate reacts with glycerol-3-phosphate O-acyltransferase resulting in the release of 1-acyl-sn-glycerol 3-phosphate (lysophosphatidic acid or LysoPA). The resulting compound reacts with an acyl-CoA via lysophosphatidate acyltransferase, resulting in the release of a phosphatidic acid (PA or 1,2-diacyl-sn-glycerol 3-phosphate). Phosphatidic acid is transported to the mitochondrial outer membrane. Once in, it gets transported into the mitochondrial inner membrane. The phosphatidic acid reacts with cytidine triphosphate through a phosphatidate cytidyltransferase resulting in the release of a CDP-diacylglycerol (CDP-DG). The resulting compound reacts with a glycerol 3-phosphate through a CDP-diacylglycerol-glycerol-3-phosphate 3-phosphatidyltransferase resulting in the release of cytidine monophosphate and phosphatidylglycerophosphate (PGP). PGP reacts with phosphatidylglycerophosphatase GEP4 resulting in the release of phosphatidylglycerol (PG). PG reacts with a CDP-DG through a cardiolipin synthase resulting in the release of CL and cytidine monophosphate. Cardiolipin remodelling begins with the removal of an acyl chain to form 1-monolysocardiolipin (1-MLCL) via the lipase Cld1p. This is followed by the enzyme Taz1p transferring an acyl chain from a phospholipid (e.g. phosphatidylcholine) to reform cardiolipin.

## Reactions and transport
1. Hydrogen Ion + Glycerone phosphate + NADPH => NADP + Glycerol 3-phosphate
2. (2E)-Hexadecenoyl-CoA + Glycerol 3-phosphate => Coenzyme A + 1-palmitoylglycerol 3-phosphate; enzyme: Glycerol-3-phosphate O-acyltransferase (GPT2, SCT1)
3. Palmityl-CoA + 1-palmitoylglycerol 3-phosphate => Coenzyme A + PA(14:0/18:1(9Z)); enzyme: oleoyl-CoA: lysophosphatidate acyltransferase (LOA1, ALE1, TGL4, SLC1, TGL5)
4. Transport: PA(14:0/18:1(9Z)) [Mitochondrial Outer Membrane] => PA(14:0/18:1(9Z)) [Inner Membrane]; transporter: Ups1/Mdm35p heterodimer (UPS1, MDM35)
5. Transport: PA(14:0/18:1(9Z)) [Endoplasmic Reticulum] => PA(14:0/18:1(9Z)) [Mitochondrial Outer Membrane]; transporter: ERMES COMPLEX (MMM1, MDM12, MDM10, MDM34)
6. Cytidine triphosphate + Hydrogen Ion + PA(14:0/18:1(9Z)) => CDP-DG(14:0/18:1(9Z)) + Pyrophosphate; enzyme: Phosphatidate cytidylyltransferase (CDS1, TAM41); EC 2.7.7.41
7. CDP-DG(14:0/18:1(9Z)) + Glycerol 3-phosphate => Cytidine monophosphate + Hydrogen Ion + PGP(14:0/18:1(9Z)); enzyme: CDP-diacylglycerol--glycerol-3-phosphate 3-phosphatidyltransferase (PGS1); EC 2.7.8.5
8. Water + PGP(14:0/18:1(9Z)) => PG(14:0/18:1(9Z)) + Phosphate; enzyme: Phosphatidylglycerophosphatase GEP4, mitochondrial (GEP4); EC 3.1.3.27
9. PG(14:0/18:1(9Z)) + CDP-DG(18:1(11Z)/20:1(13Z)) => Cytidine monophosphate + Hydrogen Ion + CL(14:0/18:1(9Z)/18:1(11Z)/20:1(13Z)); enzyme: Cardiolipin synthase (CMP-forming) (CRD1); EC 2.7.8.41
10. CL(14:0/18:1(9Z)/18:1(11Z)/20:1(13Z)) => CL(14:0/18:1(9Z)/18:1(11Z)/20:1(13Z)) (the change is not specified)
11. CL(14:0/18:1(9Z)/18:1(11Z)/20:1(13Z)) => 1-MLCL(0:0/16:0/16:0/16:0); enzyme: lipase Cldp1 (CENPK1137D_3078)
12. 1-MLCL(0:0/16:0/16:0/16:0) => 2-MLCL(16:0/16:0/16:0/0:0)
13. 2-MLCL(16:0/16:0/16:0/0:0) => 2-MLCL(16:0/16:0/16:0/0:0) (the change is not specified)
14. 2-MLCL(16:0/16:0/16:0/0:0) => CL(14:0/18:1(9Z)/18:1(11Z)/20:1(13Z)); enzyme: transacylase Taz1p (CENPK1137D_1833)

## Proteins
Glycerol-3-phosphate O-acyltransferase 2 (GPT2, P36148); Glycerol-3-phosphate O-acyltransferase 1 (SCT1, P32784); acyl-CoA:lyso-phospholipid acyltransferase (ALE1, Q08548); Probable 1-acyl-sn-glycerol-3-phosphate acyltransferase (SLC1, P33333); Lipase 4 (TGL4, P36165); Lysophosphatidic acid:oleoyl-CoA acyltransferase 1 (LOA1, Q06508); Lipase 5 (TGL5, Q12043); CDP-diacylglycerol--glycerol-3-phosphate 3-phosphatidyltransferase (PGS1, P25578); Phosphatidate cytidylyltransferase, mitochondrial (TAM41, P53230); Phosphatidylglycerophosphatase GEP4, mitochondrial (GEP4, P38812); Protein UPS1, mitochondrial (UPS1, Q05776); Mitochondrial distribution and morphology protein 34 (MDM34, P53083); Phosphatidate cytidylyltransferase (CDS1, P38221); Mitochondrial distribution and morphology protein 35 (MDM35, O60200); Maintenance of mitochondrial morphology protein 1 (MMM1, P41800); Mitochondrial distribution and morphology protein 10 (MDM10, P18409); Mitochondrial distribution and morphology protein 12 (MDM12, Q92328); Cardiolipin synthase (CMP-forming) (CRD1, Q07560); lipase Cldp1 (CENPK1137D_3078, N1P9W4); transacylase Taz1p (CENPK1137D_1833, N1NWI7)

## Metabolites
(2E)-Hexadecenoyl-CoA; 1-MLCL(0:0/16:0/16:0/16:0); 1-palmitoylglycerol 3-phosphate; 2-MLCL(16:0/16:0/16:0/0:0); CDP-DG(14:0/18:1(9Z)); CDP-DG(18:1(11Z)/20:1(13Z)); CL(14:0/18:1(9Z)/18:1(11Z)/20:1(13Z)); Coenzyme A; Cytidine monophosphate; Cytidine triphosphate; Glycerol 3-phosphate; Glycerone phosphate; Hydrogen Ion; NADP; NADPH; PA(14:0/18:1(9Z)); PG(14:0/18:1(9Z)); PGP(14:0/18:1(9Z)); Palmityl-CoA; Phosphate; Pyrophosphate; Water

## References
PMID 8196651, PMID 7961476, PMID 15210723, PMID 7476212, PMID 8789261, PMID 9169874, PMID 11544256, PMID 8196765, PMID 24374639, PMID 7608137, PMID 1332308, PMID 8972579, PMID 8203164

Pathway: Cardiolipin Biosynthesis CL(14:0/18:1(9Z)/18:1(11Z)/20:1(13Z)) (SMP0008436, PW009294)